One subsystem of AGORA2 Moraxella bovoculi 237, a genome-scale metabolic model of Moraxella bovoculi 237, version 2.01: 13 reactions and 10 genes.
Reactions are grouped by the subsystem they have in other AGORA2 strains.

- 5 Methyltetrahydropteroyltri L glutamate + S-Adenosyl-L-homocysteine + H+ <=> S-Adenosyl-L-methionine + Tetrahydropteroyltri L glutamate in the cytoplasm. Methyltransferase (EC 2.1.1.-), encoded by MBO_RS01695.
- S-Adenosyl-L-homocysteine + H2O <=> Adenosine + L-homocysteine in the cytoplasm. Adenosylhomocysteinase (EC 3.3.1.1), encoded by MBO_RS06880.
- O-Acetyl-L-homoserine + Reduced thioredoxin + thiosulfate(2-) <=> Acetate + H+ + L-homocysteine + Sulfite + Oxidized thioredoxin in the cytoplasm. O-Acetyl-L-homoserine acetate-lyase (EC 2.5.1.49), encoded by MBO_RS02335.
- O-Acetyl-L-serine + Reduced thioredoxin + thiosulfate(2-) <=> Acetate + L-cysteine + H+ + Sulfite + Oxidized thioredoxin in the cytoplasm. cysteine synthase (Thiosulfate) (EC 2.5.1.47), encoded by MBO_RS08930.
- L-Methionine Sulfoxide + Reduced thioredoxin <=> H2O + L-methionine + Oxidized thioredoxin in the cytoplasm. L-methionine-S-oxide reductase, reversible (EC 1.8.4.13, 1.8.4.14), encoded by MBO_RS06525.
- ATP + H2O + L-methionine => S-Adenosyl-L-methionine + phosphate + Diphosphate in the cytoplasm. Methionine Adenosyltransferase (EC 2.5.1.6), encoded by MBO_RS05155.
- 5 Methyltetrahydropteroyltri L glutamate + L-homocysteine => L-methionine + Tetrahydropteroyltri L glutamate in the cytoplasm. 5 methyltetrahydropteroyltriglutamate homocysteine S methyltransferase (EC 2.1.1.14), encoded by MBO_RS01695.
- Acetyl-CoA + L-homoserine <=> O-Acetyl-L-homoserine + CoA in the cytoplasm. homoserine O-trans-acetylase (EC 2.3.1.31), encoded by MBO_RS04585.
- O-Acetyl-L-homoserine + Hydrogen sulfide => Acetate + H+ + L-homocysteine in the cytoplasm. O-acetylhomoserine (thiol)-lyase (EC 2.5.1.49), encoded by MBO_RS02335.
- Acetyl-CoA + L-serine => O-Acetyl-L-serine + CoA in the cytoplasm. Serine acetyltransferase (EC 2.3.1.30), encoded by MBO_RS00910.
- O-Acetyl-L-serine + Hydrogen sulfide => Acetate + L-cysteine + H+ in the cytoplasm. cysteine synthase (EC 2.5.1.47), encoded by MBO_RS08930 or MBO_RS09515.
- Hydrogen sulfide + O-Succinyl-L-homoserine => H+ + L-homocysteine + Succinate in the cytoplasm. O-succinylhomoserine lyase (H2S), irreversible (EC 4.2.99.9), encoded by MBO_RS02335.
- L-serine => Ammonium + Pyruvate in the cytoplasm. L-Serine Ammonia-Lyase Ec:4.3.1.17, encoded by MBO_RS01920 and MBO_RS01920.

Genes: MBO_RS01695, MBO_RS06880, MBO_RS02335, MBO_RS08930, MBO_RS09515, MBO_RS04585, MBO_RS05155, MBO_RS06525, MBO_RS00910, MBO_RS01920

Subsystem: Methionine and cysteine metabolism